L-lysine biosynthesis VI in Ruminococcaceae bacterium D16
Subsystem of Generated by homology with MetaCyc database (JunGeng/Microbiota-D3), a genome-scale metabolic model of Ruminococcaceae bacterium D16. It holds 6 reactions and 6 genes.

- L-aspartate 4-semialdehyde + pyruvate → (2S,4S)-4-hydroxy-2,3,4,5-tetrahydrodipicolinate + H+ + H2O in the system. 4-hydroxy-tetrahydrodipicolinate synthase (EC 4.3.3.7), encoded by WP_008980869.1. PMID 20503968.
- (2S,4S)-4-hydroxy-2,3,4,5-tetrahydrodipicolinate + NADH-P-OR-NOP + H+ → (S)-2,3,4,5-tetrahydrodipicolinate + NAD(P)+ + H2O in the system. 4-hydroxy-tetrahydrodipicolinate reductase (EC 1.17.1.8), encoded by WP_008980870.1. PMID 4378965.
- 2-oxoglutarate + L,L-diaminopimelate ⇌ (S)-2,3,4,5-tetrahydrodipicolinate + L-glutamate + H+ + H2O in the system. L,L-diaminopimelate aminotransferase (EC 2.6.1.83), encoded by WP_008981794.1.
- meso-diaminopimelate + H+ → CO2 + L-lysine in the system. diaminopimelate decarboxylase (EC 4.1.1.20), encoded by WP_051355065.1.
- ATP + L-aspartate → ADP + L-aspartyl-4-phosphate in the system. aspartate kinase;aspartokinase (EC 2.7.2.4), encoded by WP_008981544.1.
- L-aspartate 4-semialdehyde + NADP+ + phosphate ⇌ L-aspartyl-4-phosphate + NADPH + H+ in the system. aspartate semialdehyde dehydrogenase;aspartate-beta-semialdehyde dehydrogenase;aspartate-semialdehyde dehydrogenase (EC 1.2.1.11), encoded by WP_008980868.1.

Genes: WP_008980869.1, WP_051355065.1, WP_008980870.1, WP_008981544.1, WP_008980868.1, WP_008981794.1